Reactions with no subsystem in Lactococcus cremoris subsp. cremoris MG1363 (part 1 of 2)
Subsystem of Lactococcus lactis subsp. cremoris MG1363_GCF_000009425.1.seed (wupeng1998/PEAR), a genome-scale metabolic model of Lactococcus cremoris subsp. cremoris MG1363. It holds 270 reactions and 188 genes.

- ATP + CoA + fa6 -> PPi + AMP + fa6coa in the cytosol. FACOAL160(ISO) (EC 6.2.1.3), encoded by WP_011835705.1.
- NAD + (S,S)-2,3-Butanediol <-> NADH + H+ + (S)-Acetoin in the cytosol. (S,S)-Butane-2,3-diol:NAD+ oxidoreductase, encoded by WP_041931199.1.
- H2O + gly-asp-L <-> Glycine + L-Aspartate in the cytosol. aminopeptidase (EC 3.4.13.18), encoded by WP_011835641.1 or WP_011834601.1.
- H2O + Gly-Phe <-> Glycine + L-Phenylalanine in the cytosol. Gly-Phe aminopeptidase (EC 3.4.11.2), encoded by WP_011835641.1 or WP_011834601.1.
- H2O + L-alanylglycine <-> Glycine + L-Alanine in the cytosol. aminopeptidase (EC 3.4.13.18), encoded by WP_011835641.1 or WP_011834601.1.
- H2O + Gly-Tyr <-> Glycine + L-Tyrosine in the cytosol. Gly-Try aminopeptidase (EC 3.4.11.2), encoded by WP_011835641.1 or WP_011834601.1.
- H2O + Gly-Gln <-> Glycine + L-Glutamine in the cytosol. aminopeptidase (EC 3.4.13.18), encoded by WP_011835641.1 or WP_011834601.1.
- H2O + Gly-Cys <-> Glycine + L-Cysteine in the cytosol. Gly-Cys aminopeptidase (EC 3.4.11.2), encoded by WP_011835641.1 or WP_011834601.1.
- H2O + gly-glu-L <-> L-Glutamate + Glycine in the cytosol. methionyl aminopeptidase, encoded by WP_011835641.1 or WP_011834601.1.
- ATP + L-Glutamate + 10-Formyltetrahydrofolate -> ADP + Phosphate + H+ + 10-Formyl-THF-L-glutamate in the cytosol. 10-Formyltetrahydrofolate:L-glutamate ligase (ADP-forming) (EC 6.3.2.12, 6.3.2.17), encoded by WP_011835207.1 and WP_011835207.1.
- H2O + ala-L-glu-L <-> L-Glutamate + L-Alanine in the cytosol. methionyl aminopeptidase, encoded by WP_011835641.1 or WP_011834601.1.
- 0.493258 L-Glutamate + 0.773571 Glycine + 0.505647 L-Alanine + 0.611733 L-Lysine + 0.280313 L-Aspartate + 0.365491 L-Arginine + 0.493258 L-Glutamine + 0.409629 L-Serine + 0.214494 L-Methionine + 0.102988 L-Tryptophan + 0.332968 L-Phenylalanine + 0.209848 L-Tyrosine + 0.107634 L-Cysteine + 0.656645 L-Leucine + 0.154869 L-Histidine + 0.304318 L-Proline + 0.280313 L-Asparagine + 0.581533 L-Valine + 0.353101 L-Threonine + 0.511068 L-Isoleucine <-> Protein + 7.74268 H2O in the cytosol. Protein synthesis (B. subtilis), encoded by WP_011834131.1 or WP_011677074.1 or (WP_011835908.1 and WP_011834442.1 and WP_011835326.1 and WP_003131952.1 and WP_011835758.1 and WP_011676195.1 and WP_011677160.1 and WP_003130646.1 and WP_003129921.1 and WP_011677153.1 and WP_011836067.1 and WP_003129844.1 and WP_003129946.1 and WP_011835750.1 and WP_011835870.1 and WP_003130555.1 and WP_004254378.1 and WP_011835906.1 and WP_011677158.1 and WP_010905107.1 and WP_011676854.1 and WP_011677159.1 and WP_003129973.1 and WP_011834265.1 and WP_011836164.1 and WP_011836028.1 and WP_011836089.1 and WP_011834453.1 and WP_011835986.1 and WP_003129953.1 and WP_011834266.1 and WP_003131818.1 and WP_011835586.1 and WP_011834182.1 and WP_011836026.1 and WP_011834264.1 and WP_003129948.1 and WP_011835768.1 and WP_011677151.1 and WP_011675838.1 and WP_011836027.1 and WP_011835529.1 and (WP_003132258.1 or WP_011677168.1 or WP_003129585.1) and WP_011835657.1 and WP_003129960.1 and WP_011835851.1 and WP_011676734.1 and WP_003129955.1 and WP_011834878.1 and WP_011677073.1 and WP_011836023.1 and WP_011835327.1 and WP_011835743.1 and WP_011677155.1 and WP_011677242.1 and WP_001808836.1 and WP_003129876.1 and WP_011835888.1 and WP_010906184.1 and WP_011836022.1 and WP_003130558.1 and WP_011675319.1 and WP_011836000.1 and WP_011676633.1 and WP_003129776.1 and WP_003129874.1 and WP_011835889.1 and WP_010906297.1 and WP_010906302.1 and WP_011834713.1 and WP_003129957.1 and WP_003130644.1 and WP_003129951.1) or WP_011676194.1.
- 0.026 DNA + 0.5284 Protein + 0.0655 mRNA + 0.00719123 CoA + 0.00719123 ACP + 0.00719123 NAD + 0.00719123 NADP + 0.00719123 K+ + 0.00719123 Mg + 0.00719123 fe3 + 0.00719123 Ca2+ + 0.00719123 Cl- + 0.00719123 Co2+ + 0.00719123 Cu2+ + 0.00719123 FAD + 0.00719123 Fe2+ + 0.00719123 Mn2+ + 0.00719123 Sulfate + 0.00719123 Zn2+ + 0.00719123 Pyridoxal phosphate + 0.00719123 Riboflavin + 0.00719123 S-Adenosyl-L-methionine + 0.00719123 10-Formyltetrahydrofolate + 0.00719123 Tetrahydrofolate + 0.00719123 5-Methyltetrahydrofolate + 0.00719123 GSH + 0.00719123 Heme + 0.00719123 Siroheme + 0.00719123 Spermidine + 0.00719123 Putrescine + 0.00719123 TPP + 0.00719123 Ubiquinone-8 + 0.00719123 2-Demethylmenaquinone 8 + 0.00719123 Menaquinone 8 + 0.00719123 Calomide + 0.00719123 BIOT + 0.00719123 UDP-N-acetylglucosamine + 0.00719123 FMN + 0.0250821 Stearoylcardiolipin (B. subtilis) + 0.0250821 Phosphatidylglycerol dioctadecanoyl + 0.0250821 phosphatidylethanolamine dioctadecanoyl + 0.00309376 Stearoyllipoteichoic acid (n=24), linked, unsubstituted + 0.00309376 Stearoyllipoteichoic acid (n=24), linked, glucose substituted + 0.00309376 Stearoyllipoteichoic acid (n=24), linked, N-acetyl-D-glucosamine + 0.00309376 Stearoyllipoteichoic acid (n=24), linked, D-alanine substituted + 0.00309376 glycerol teichoic acid (n=45), linked, unsubstituted + 0.00309376 glycerol teichoic acid (n=45), linked, D-ala substituted + 0.00309376 glycerol teichoic acid (n=45), linked, glucose substituted + 0.00309376 tcam + 0.00309376 Bactoprenyl diphosphate + 0.00309376 Peptidoglycan polymer (n subunits) + 41.257 ATP + 41.257 H+ -> 0.00719123 apo-ACP + 41.2498 Phosphate + 0.00719123 Dimethylbenzimidazole + 0.00719123 Cobinamide + 0.012375 Peptidoglycan polymer (n-1 subunits) + 41.257 H2O + 41.257 ADP + Biomass in the cytosol. GramPositiveBiomass, no gene assigned.
- Prenol-45n teichoic acid-glucose substituted + Peptidoglycan polymer (n-1 subunits) <-> H+ + Undecaprenylphosphate + glycerol teichoic acid (n=45), linked, glucose substituted in the cytosol. Teichoic acid (glucose substituted) export (EC 3.6.3.40), encoded by WP_011835448.1.
- Prenol-45n teichoic acid + Peptidoglycan polymer (n-1 subunits) <-> H+ + Undecaprenylphosphate + glycerol teichoic acid (n=45), linked, unsubstituted in the cytosol. Teichoic acid (unsubstituted) export (EC 3.6.3.40), encoded by WP_011835448.1.
- Prenol-45n teichoic acid-alanine substituted + Peptidoglycan polymer (n-1 subunits) <-> H+ + Undecaprenylphosphate + glycerol teichoic acid (n=45), linked, D-ala substituted in the cytosol. Teichoic acid (D-alanine substituted) export (EC 3.6.3.40), encoded by WP_011835448.1.
- Undecaprenyl-diphospho-N-acetylmuramoyl--N-acetylglucosamine-L-ala-D-glu-meso-2-6-diaminopimeloyl-D-ala-D-ala + Peptidoglycan polymer (n-1 subunits) <-> Bactoprenyl diphosphate + Peptidoglycan polymer (n subunits) in the cytosol. Peptidoglycan subunit synthesis, encoded by WP_011834454.1 or WP_011836033.1 or WP_011834549.1.
- H2O + ala-L-Thr-L <-> L-Alanine + L-Threonine in the cytosol. methionyl aminopeptidase, encoded by WP_011835641.1 or WP_011834601.1.
- H2O + Ala-Gln <-> L-Alanine + L-Glutamine in the cytosol. aminopeptidase (EC 3.4.13.18), encoded by WP_011835641.1 or WP_011834601.1.
- H2O + ala-L-asp-L <-> L-Alanine + L-Aspartate in the cytosol. aminopeptidase (EC 3.4.13.18), encoded by WP_011835641.1 or WP_011834601.1.
- H2O + Ala-His <-> L-Alanine + L-Histidine in the cytosol. aminopeptidase (EC 3.4.13.18), encoded by WP_011835641.1 or WP_011834601.1.
- H2O + H+ + met-L-ala-L <-> L-Alanine + L-Methionine in the cytosol. methionyl aminopeptidase, encoded by WP_011835641.1 or WP_011834601.1.
- ATP + L-Alanine + UDP-MurNAc -> H2O + ADP + Phosphate + UDP-N-acetylmuramoyl-L-alanine in the cytosol. UDP-N-acetylmuramate-alanine ligase, no gene assigned.
- H2O + L-Methionine + trdox <-> trdrd + L-Methionine (R)-S-oxide in the cytosol. L-methionine:thioredoxin-disulfide S-oxidoreductase [L-methionine (R)-S-oxide-forming] (EC 1.8.4.14), encoded by WP_011836109.1.
- H2S2O3 + O-Acetyl-L-serine + trdrd -> Acetate + H+ + Sulfite + L-Cysteine + trdox in the cytosol. O3-acetyl-L-serine:thiosulfate 2-amino-2-carboxyethyltransferase (reducing, L-cysteine-forming) (EC 2.5.1.47, 2.5.1.49), encoded by WP_011835559.1 or WP_011834546.1.
- Succinate + H+ + Cystathionine <-> L-Cysteine + O-Succinyl-L-homoserine in the cytosol. O-Succinyl-L-homoserine succinate-lyase (adding cysteine) (EC 2.5.1.48), encoded by WP_011835875.1.
- ATP + L-Tyrosine + L-Cysteine + 1-deoxy-D-xylulose5-phosphate -> 4-Hydroxy-benzylalcohol + H2O + CO2 + PPi + AMP + L-Alanine + 2 H+ + 4-Methyl-5--2-phosphoethyl-thiazole in the cytosol. thiazole phosphate synthesis, no gene assigned.
- NAD + 4-Hydroxy-benzylalcohol -> NADH + H+ + p-Hydroxybenzaldehyde in the cytosol. 4-hydroxy-benzyl-alcohol dehydrogenase, no gene assigned.
- H2O + trdox + Peptide-L-methionine <-> trdrd + Peptide-L-methionine (R)-S-oxide in the cytosol. peptide-methionine:thioredoxin-disulfide S-oxidoreductase (EC 1.8.4.12), encoded by WP_011834286.1.
- H2O + Gly-Met <-> Glycine + L-Methionine in the cytosol. aminopeptidase (EC 3.4.13.18), encoded by WP_011835641.1 or WP_011834601.1.
- H2O + Gly-Leu <-> Glycine + L-Leucine in the cytosol. Gly-Leu aminopeptidase (EC 3.4.11.2), encoded by WP_011835641.1 or WP_011834601.1.
- H2O + gly-asn-L <-> Glycine + L-Asparagine in the cytosol. methionyl aminopeptidase, encoded by WP_011835641.1 or WP_011834601.1.
- Succinylbenzoyl-CoA -> CoA + 1-4-Dihydroxy-2-naphthoate in the cytosol. O-Succinylbenzoyl-CoA 1,4-dihydroxy-2-naphthoate-lyase (EC 4.1.3.36), encoded by WP_011675699.1.
- H2O + 1-Acyl-sn-glycero-3-phosphoethanolamine hexadec-9-enoyl <-> H+ + Glycerophosphoethanolamine + hexadecenoate in the cytosol. Lysophospholipase L1 (2-acylglycerophosphoethanolamine, n-C16:1) (periplasm) (EC 3.1.1.5), encoded by WP_011834880.1.
- H2O + 2-Acyl-sn-glycero-3-phosphoethanolamine dodecanoyl <-> H+ + Glycerophosphoethanolamine + ddca in the cytosol. Lysophospholipase L2 (2-acylglycerophosphoethanolamine, n-C12:0) (EC 3.1.1.5), encoded by WP_011834880.1.
- H2O + L-2-Lysophosphatidylethanolamine <-> H+ + Glycerophosphoethanolamine + octadecenoate in the cytosol. Lysophospholipase L1 (2-acylglycerophosphoethanolamine, n-C18:1) (periplasm) (EC 3.1.1.5), encoded by WP_011834880.1.
- H2O + 2-Acyl-sn-glycero-3-phosphoethanolamine (n-C16:0) <-> H+ + Palmitate + Glycerophosphoethanolamine in the cytosol. Lysophospholipase L2 (2-acylglycerophosphoethanolamine, n-C16:0) (EC 3.1.1.5), encoded by WP_011834880.1.
- H2O + 1-hexadecanoyl-sn-glycerol 3-phosphate <-> 2 H+ + Glycerol-3-phosphate + Palmitate in the cytosol. Lysophospholipase L1 (2-acylglycerophosphotidate, n-C16:0) (periplasm) (EC 3.1.1.5), encoded by WP_011834880.1.
- Glycerol-3-phosphate + CDP-1,2-diisopentadecanoylglycerol <-> CMP + Diisopentadecanoylphosphatidylglycerophosphate in the cytosol. isopentadecanoyl-CDPdiacylglycerol:sn-glycerol-3-phosphate 3-phosphatidyltransferase (EC 2.7.8.5), encoded by WP_011835915.1.
- H2O + 2-dodecanoyl-sn-glycerol 3-phosphate <-> 2 H+ + Glycerol-3-phosphate + ddca in the cytosol. Lysophospholipase L2 (2-acylglycerophosphotidate, n-C12:0) (EC 3.1.1.5), encoded by WP_011834880.1.
- H2O + 1-dodecanoyl-sn-glycerol 3-phosphate <-> H+ + Glycerol-3-phosphate + ddca in the cytosol. Lysophospholipase L1 (2-acylglycerophosphotidate, n-C12:0) (periplasm) (EC 3.1.1.5), encoded by WP_011834880.1.
- H2O + 2-octadec-11-enoyl-sn-glycerol 3-phosphate <-> 2 H+ + Glycerol-3-phosphate + octadecenoate in the cytosol. Lysophospholipase L2 (2-acylglycerophosphotidate, n-C18:1) (EC 3.1.1.5), encoded by WP_011834880.1.
- H2O + 1-octadec-11-enoyl-sn-glycerol 3-phosphate <-> 2 H+ + Glycerol-3-phosphate + octadecenoate in the cytosol. Lysophospholipase L1 (2-acylglycerophosphotidate, n-C18:1) (periplasm) (EC 3.1.1.5), encoded by WP_011834880.1.
- Glycerol-3-phosphate + CDP-1,2-dianteisopentadecanoylglycerol <-> CMP + Dianteisopentadecanoylphosphatidylglycerophosphate in the cytosol. anteisopentadecanoyl-CDPdiacylglycerol:sn-glycerol-3-phosphate 3-phosphatidyltransferase (EC 2.7.8.5), encoded by WP_011835915.1.
- Glycerol-3-phosphate + CDP-1,2-dihexadecanoylglycerol <-> CMP + Phosphatidylglycerophosphate dihexadecanoyl in the cytosol. Phosphatidylglycerol synthase (n-C16:0) (EC 2.7.8.5), encoded by WP_011835915.1.
- Glycerol-3-phosphate + CDP-1,2-dioctadec-11-enoylglycerol <-> CMP + Phosphatidylglycerophosphate dioctadec-11-enoyl in the cytosol. Phosphatidylglycerol synthase (n-C18:1) (EC 2.7.8.5), encoded by WP_011835915.1.
- H2O + 2-octadecanoyl-sn-glycerol 3-phosphate <-> 2 H+ + Glycerol-3-phosphate + ocdca in the cytosol. Lysophospholipase L2 (2-acylglycerophosphotidate, n-C18:0) (EC 3.1.1.5), encoded by WP_011834880.1.
- H2O + 1-octadecanoyl-sn-glycerol 3-phosphate <-> H+ + Glycerol-3-phosphate + ocdca in the cytosol. Lysophospholipase L1 (2-acylglycerophosphotidate, n-C18:0) (periplasm) (EC 3.1.1.5), encoded by WP_011834880.1.
- Glycerol-3-phosphate + CDP-1,2-diisohexadecanoylglycerol <-> CMP + Diisohexadecanoylphosphatidylglycerophosphate in the cytosol. isohexadecanoyl-CDPdiacylglycerol:sn-glycerol-3-phosphate 3-phosphatidyltransferase (EC 2.7.8.5), encoded by WP_011835915.1.
- H2O + 2-hexadec-9-enoyl-sn-glycerol 3-phosphate <-> 2 H+ + Glycerol-3-phosphate + hexadecenoate in the cytosol. Lysophospholipase L2 (2-acylglycerophosphotidate, n-C16:1) (EC 3.1.1.5), encoded by WP_011834880.1.
- Glycerol-3-phosphate + Dodecanoyl-ACP -> ACP + 1-dodecanoyl-sn-glycerol 3-phosphate in the cytosol. glycerol-3-phosphate acyltransferase (C12:0) (EC 2.3.1.15), encoded by WP_003132501.1.
- CoA + H+ + Octodecanoyl-ACP <-> strcoa + ACP in the cytosol. stearyl-ACP:[acyl-carrier-protein] transferase (EC 2.3.1.3), encoded by WP_011835275.1.
- H+ + strcoa + 1-octadecanoyl-sn-glycerol 3-phosphate -> CoA + 1,2-dioctadecanoyl-sn-glycerol 3-phosphate in the cytosol. stearoyl-1-acylglycerol-3-phosphate O-acyltransferase (EC 2.3.1.51), no gene assigned.
- CTP + 1,2-dioctadecanoyl-sn-glycerol 3-phosphate -> PPi + H+ + CDP-1,2-dioctadecanoylglycerol in the cytosol. CDP-diacylglycerol synthetase (n-C18:0) (EC 2.7.7.41), encoded by WP_011836053.1.
- Glycerol-3-phosphate + CDP-1,2-dioctadecanoylglycerol <-> CMP + Phosphatidylglycerophosphate dioctadecanoyl in the cytosol. Phosphatidylglycerol synthase (n-C18:0) (EC 2.7.8.5), encoded by WP_011835915.1.
- H2O + Phosphatidylglycerophosphate dioctadecanoyl -> Phosphate + H+ + Phosphatidylglycerol dioctadecanoyl in the cytosol. phosphatidylglycerol phosphate phosphatase (n-C18:0) (EC 3.1.3.27), no gene assigned.
- 2 Phosphatidylglycerol dioctadecanoyl -> Glycerol + Stearoylcardiolipin (B. subtilis) in the cytosol. stearoyl-cardiolipin synthase, no gene assigned.
- L-Serine + CDP-1,2-dioctadecanoylglycerol -> CMP + 2 H+ + phosphatidylserine dioctadecanoyl in the cytosol. Phosphatidylserine syntase (n-C18:0) (EC 2.7.8.8), no gene assigned.
- phosphatidylserine dioctadecanoyl + 2 H+ -> CO2 + phosphatidylethanolamine dioctadecanoyl in the cytosol. Phosphatidylserine decarboxylase (n-C18:0) (EC 4.1.1.65), no gene assigned.
- H2O + 1,2-dioctadecanoyl-sn-glycerol 3-phosphate -> Phosphate + H+ + 1,2-Diacyl-sn-glycerol dioctadecanoyl in the cytosol. Phosphatidate phosphatase (n-C18:0) (EC 3.1.3.4), no gene assigned.
- ATP + 1,2-Diacyl-sn-glycerol dioctadecanoyl -> ADP + 1,2-dioctadecanoyl-sn-glycerol 3-phosphate in the cytosol. diacylglycerol kinase (n-C18:0) (EC 2.7.1.107), encoded by WP_011676094.1.
- UDP-glucose + 1,2-Diacyl-sn-glycerol dioctadecanoyl -> Monoglucosyl-1,2 distearoylglycerol + UDP in the cytosol. stearoyl-UDP-glucosyltransferase (monoglucosyl), no gene assigned.
- UDP-glucose + Monoglucosyl-1,2 distearoylglycerol -> UDP + Diglucosyl-1,2 distearoylglycerol in the cytosol. stearoyl-UDP-glucosyltransferase (diglucosyl), no gene assigned.
- Diglucosyl-1,2 distearoylglycerol + 24 CDPglycerol -> 24 CMP + 24 H+ + Stearoyllipoteichoic acid (n=24), linked, unsubstituted in the cytosol. stearoyl-lipoteichoic acid synthesis (n=24), linked, unsubstituted (EC 2.7.8.12), no gene assigned.
- 24 UDP-N-acetylglucosamine + Stearoyllipoteichoic acid (n=24), linked, unsubstituted <-> 24 UDP + Stearoyllipoteichoic acid (n=24), linked, N-acetyl-D-glucosamine in the cytosol. stearoyl-lipoteichoic acid synthesis (n=24), linked, N-acetylglucosamine substituted (EC 2.7.8.-), encoded by WP_011835713.1.
- 24 ATP + 24 D-Alanine + Stearoyllipoteichoic acid (n=24), linked, unsubstituted -> 24 PPi + 24 AMP + 48 H+ + Stearoyllipoteichoic acid (n=24), linked, D-alanine substituted in the cytosol. stearoyl-lipoteichoic acid synthesis (n=24), unlinked, D-alanine substituted, encoded by WP_011676183.1.
- 24 UDP-glucose + Stearoyllipoteichoic acid (n=24), linked, unsubstituted -> 24 UDP + Stearoyllipoteichoic acid (n=24), linked, glucose substituted in the cytosol. stearoyl-lipoteichoic acid synthesis (n=24), linked, glucose substituted (EC 2.4.1.52), no gene assigned.
- ATP + ACP + hexadecenoate -> PPi + AMP + 2 H+ + Hexadecenoyl-ACP in the cytosol. acyl-[acyl-carrier-protein] synthetase  (n-C16:1) (EC 6.2.1.20), encoded by WP_003132501.1.
- ATP + ddca + ACP -> PPi + AMP + H+ + Dodecanoyl-ACP in the cytosol. laurate-[acyl-carrier-protein] ligase (EC 6.2.1.20), encoded by WP_003132501.1.
- ATP + ACP + tetradecenoate -> PPi + AMP + 2 H+ + Tetradecenoyl-ACP in the cytosol. acyl-[acyl-carrier-protein] synthetase  (n-C14:1) (EC 6.2.1.20), encoded by WP_003132501.1.
- 2 H+ + Glycerol-3-phosphate + Tetradecenoyl-ACP -> ACP + 1-tetradec-7-enoyl-sn-glycerol 3-phosphate in the cytosol. glycerol-3-phosphate acyltransferase (C14:1) (EC 2.3.1.15), encoded by WP_003132501.1.
- H2O + 1-tetradec-7-enoyl-sn-glycerol 3-phosphate -> 2 H+ + Glycerol-3-phosphate + tetradecenoate in the cytosol. Lysophospholipase L1 (2-acylglycerophosphotidate, n-C14:1) (periplasm) (EC 3.1.1.5), encoded by WP_011834880.1.
- H2O + 2-hexadecanoyl-sn-glycerol 3-phosphate <-> 2 H+ + Glycerol-3-phosphate + Palmitate in the cytosol. Lysophospholipase L2 (2-acylglycerophosphotidate, n-C16:0) (EC 3.1.1.5), encoded by WP_011834880.1.
- Glycerol-3-phosphate + CDP-1,2-ditetradec-7-enoylglycerol <-> CMP + Phosphatidylglycerophosphate ditetradec-7-enoyl in the cytosol. Phosphatidylglycerol synthase (n-C14:1) (EC 2.7.8.5), encoded by WP_011835915.1.
- H2O + 2-tetradecanoyl-sn-glycerol 3-phosphate <-> 2 H+ + Glycerol-3-phosphate + Myristic acid in the cytosol. Lysophospholipase L2 (2-acylglycerophosphotidate, n-C14:0) (EC 3.1.1.5), encoded by WP_011834880.1.
- H2O + Glycerophosphoserine <-> L-Serine + H+ + Glycerol-3-phosphate in the cytosol. Glycerophosphodiester phosphodiesterase (Glycerophosphoserine) (EC 3.1.4.46), encoded by WP_011834179.1 or WP_011835958.1.
- Glycerol-3-phosphate + CDP-1,2-dianteisoheptadecanoylglycerol <-> CMP + Dianteisoheptadecanoylphosphatidylglycerophosphate in the cytosol. anteisoheptadecanoyl-CDPdiacylglycerol:sn-glycerol-3-phosphate 3-phosphatidyltransferase (EC 2.7.8.5), encoded by WP_011835915.1.
- Glycerol-3-phosphate + CDP-1,2-ditetradecanoylglycerol <-> CMP + Phosphatidylglycerophosphate ditetradecanoyl in the cytosol. Phosphatidylglycerol synthase (n-C14:0) (EC 2.7.8.5), encoded by WP_011835915.1.
- Glycerol-3-phosphate + CDP-1,2-diisoheptadecanoylglycerol <-> CMP + Diisoheptadecanoylphosphatidylglycerophosphate in the cytosol. isoheptadecanoyl-CDPdiacylglycerol:sn-glycerol-3-phosphate 3-phosphatidyltransferase (EC 2.7.8.5), encoded by WP_011835915.1.
- 2 H+ + Glycerol-3-phosphate + Palmitoyl-ACP -> ACP + 1-hexadecanoyl-sn-glycerol 3-phosphate in the cytosol. glycerol-3-phosphate acyltransferase (C16:0) (EC 2.3.1.15), encoded by WP_003132501.1.
- H2O + 1-hexadec-9-enoyl-sn-glycerol 3-phosphate <-> 2 H+ + Glycerol-3-phosphate + hexadecenoate in the cytosol. Lysophospholipase L1 (2-acylglycerophosphotidate, n-C16:1) (periplasm) (EC 3.1.1.5), encoded by WP_011834880.1.
- Glycerol-3-phosphate + CDP-1,2-diisotetradecanoylglycerol <-> CMP + Diisotetradecanoylphosphatidylglycerophosphate in the cytosol. isotetradecanoyl-CDPdiacylglycerol:sn-glycerol-3-phosphate 3-phosphatidyltransferase (EC 2.7.8.5), encoded by WP_011835915.1.
- H2O + 1-tetradecanoyl-sn-glycerol 3-phosphate <-> H+ + Glycerol-3-phosphate + Myristic acid in the cytosol. Lysophospholipase L1 (2-acylglycerophosphotidate, n-C14:0) (periplasm) (EC 3.1.1.5), encoded by WP_011834880.1.
- Glycerol-3-phosphate + CDP-1,2-didodecanoylglycerol <-> CMP + Phosphatidylglycerophosphate didodecanoyl in the cytosol. Phosphatidylglycerol synthase (n-C12:0) (EC 2.7.8.5), encoded by WP_011835915.1.
- Glycerol-3-phosphate + CDP-1,2-dihexadec-9-enoylglycerol <-> CMP + Phosphatidylglycerophosphate dihexadec-9-enoyl in the cytosol. Phosphatidylglycerol synthase (n-C16:1) (EC 2.7.8.5), encoded by WP_011835915.1.
- H2O + 2-Acyl-sn-glycero-3-phosphoethanolamine tetradecanoyl <-> H+ + Glycerophosphoethanolamine + Myristic acid in the cytosol. Lysophospholipase L2 (2-acylglycerophosphoethanolamine, n-C14:0) (EC 3.1.1.5), encoded by WP_011834880.1.
- H2O + 2-Acyl-sn-glycero-3-phosphoethanolamine octadec-11-enoyl <-> H+ + Glycerophosphoethanolamine + octadecenoate in the cytosol. Lysophospholipase L2 (2-acylglycerophosphoethanolamine, n-C18:1) (EC 3.1.1.5), encoded by WP_011834880.1.
- H2O + 2-Acyl-sn-glycero-3-phosphoethanolamine (n-C18:0) <-> H+ + Glycerophosphoethanolamine + ocdca in the cytosol. Lysophospholipase L2 (2-acylglycerophosphoethanolamine, n-C18:0) (EC 3.1.1.5), encoded by WP_011834880.1.
- H2O + 1-Acyl-sn-glycero-3-phosphoethanolamine tetradecanoyl <-> H+ + Glycerophosphoethanolamine + Myristic acid in the cytosol. Lysophospholipase L1 (2-acylglycerophosphoethanolamine, n-C14:0) (periplasm) (EC 3.1.1.5), encoded by WP_011834880.1.
- H2O + 1-Acyl-sn-glycero-3-phosphoethanolamine dodecanoyl <-> H+ + Glycerophosphoethanolamine + ddca in the cytosol. Lysophospholipase L1 (2-acylglycerophosphoethanolamine, n-C12:0) (periplasm) (EC 3.1.1.5), encoded by WP_011834880.1.
- H2O + 1-Acyl-sn-glycero-3-phosphoethanolamine hexadecanoyl <-> H+ + Palmitate + Glycerophosphoethanolamine in the cytosol. Lysophospholipase L1 (2-acylglycerophosphoethanolamine, n-C16:0) (periplasm) (EC 3.1.1.5), encoded by WP_011834880.1.
- H2O + 1-Acyl-sn-glycero-3-phosphoglycerol hexadecanoyl <-> H+ + Palmitate + Glycerophosphoglycerol in the cytosol. Lysophospholipase L1 (2-acylglycerophosphoglycerol, n-C16:0) (periplasm) (EC 3.1.1.5), encoded by WP_011834880.1.
- H2O + 2-Acyl-sn-glycero-3-phosphoglycerol hexadecanoyl <-> H+ + Palmitate + Glycerophosphoglycerol in the cytosol. Lysophospholipase L2 (2-acylglycerophosphoglycerol, n-C16:0) (EC 3.1.1.5), encoded by WP_011834880.1.
- 2 NADPH + 3 H+ + Malonyl-CoA + Palmitate -> H2O + 2 NADP + CoA + CO2 + ocdca in the cytosol. fatty acid synthase (n-C18:0), no gene assigned.
- H2O + 1-Acyl-sn-glycero-3-phosphoglycerol octadecanoyl <-> H+ + ocdca + Glycerophosphoglycerol in the cytosol. Lysophospholipase L1 (2-acylglycerophosphoglycerol, n-C18:0) (periplasm) (EC 3.1.1.5), encoded by WP_011834880.1.
- H2O + 2-Acyl-sn-glycero-3-phosphoglycerol octadecanoyl <-> H+ + ocdca + Glycerophosphoglycerol in the cytosol. Lysophospholipase L2 (2-acylglycerophosphoglycerol, n-C18:0) (EC 3.1.1.5), encoded by WP_011834880.1.
- H2O + Glycerophosphoglycerol -> H+ + Glycerol-3-phosphate + Glycerol in the cytosol. Glycerophosphodiester phosphodiesterase (Glycerophosphoglycerol) (EC 3.1.4.46), encoded by WP_011834179.1 or WP_011835958.1.
- H2O + 1-Acyl-sn-glycero-3-phosphoglycerol hexadec-9-enoyl <-> H+ + Glycerophosphoglycerol + hexadecenoate in the cytosol. Lysophospholipase L1 (2-acylglycerophosphoglycerol, n-C16:1) (periplasm) (EC 3.1.1.5), encoded by WP_011834880.1.
- H2O + 2-Acyl-sn-glycero-3-phosphoglycerol dodecanoyl <-> H+ + ddca + Glycerophosphoglycerol in the cytosol. Lysophospholipase L2 (2-acylglycerophosphoglycerol, n-C12:0) (EC 3.1.1.5), encoded by WP_011834880.1.
- H2O + 1-Acyl-sn-glycero-3-phosphoglycerol dodecanoyl <-> H+ + ddca + Glycerophosphoglycerol in the cytosol. Lysophospholipase L1 (2-acylglycerophosphoglycerol, n-C12:0) (periplasm) (EC 3.1.1.5), encoded by WP_011834880.1.
- H2O + 1-Acyl-sn-glycero-3-phosphoglycerol tetradec-7-enoyl <-> H+ + Glycerophosphoglycerol + tetradecenoate in the cytosol. Lysophospholipase L1 (2-acylglycerophosphoglycerol, n-C14:1) (periplasm) (EC 3.1.1.5), encoded by WP_011834880.1.
- H2O + 2-Acyl-sn-glycero-3-phosphoglycerol tetradecanoyl <-> H+ + Glycerophosphoglycerol + Myristic acid in the cytosol. Lysophospholipase L2 (2-acylglycerophosphoglycerol, n-C14:0) (EC 3.1.1.5), encoded by WP_011834880.1.
- H2O + 2-Acyl-sn-glycero-3-phosphoglycerol octadec-11-enoyl <-> H+ + Glycerophosphoglycerol + octadecenoate in the cytosol. Lysophospholipase L2 (2-acylglycerophosphoglycerol, n-C18:1) (EC 3.1.1.5), encoded by WP_011834880.1.
- H2O + 1-Acyl-sn-glycero-3-phosphoglycerol tetradecanoyl <-> H+ + Glycerophosphoglycerol + Myristic acid in the cytosol. Lysophospholipase L1 (2-acylglycerophosphoglycerol, n-C14:0) (periplasm) (EC 3.1.1.5), encoded by WP_011834880.1.
- H2O + 1-Acyl-sn-glycero-3-phosphoglycerol octadec-11-enoyl <-> H+ + Glycerophosphoglycerol + octadecenoate in the cytosol. Lysophospholipase L1 (2-acylglycerophosphoglycerol, n-C18:1) (periplasm) (EC 3.1.1.5), encoded by WP_011834880.1.
- H2O + 2-Acyl-sn-glycero-3-phosphoglycerol hexadec-9-enoyl <-> H+ + Glycerophosphoglycerol + hexadecenoate in the cytosol. Lysophospholipase L2 (2-acylglycerophosphoglycerol, n-C16:1) (EC 3.1.1.5), encoded by WP_011834880.1.
- ATP + CoA + hexadecenoate -> PPi + AMP + Hexadecenoyl-CoA in the cytosol. fatty-acid--CoA ligase (hexadecenoate), peroxisomal, encoded by WP_011835705.1.
- H2O + 2-Acyl-sn-glycero-3-phosphoethanolamine hexadec-9-enoyl <-> H+ + Glycerophosphoethanolamine + hexadecenoate in the cytosol. Lysophospholipase L2 (2-acylglycerophosphoethanolamine, n-C16:1) (EC 3.1.1.5), encoded by WP_011834880.1.
- H2O + 1-Acyl-sn-glycero-3-phosphoethanolamine tetradec-7-enoyl <-> H+ + Glycerophosphoethanolamine + tetradecenoate in the cytosol. Lysophospholipase L1 (2-acylglycerophosphoethanolamine, n-C14:1) (periplasm) (EC 3.1.1.5), encoded by WP_011834880.1.
- ATP + CoA + octadecenoate -> PPi + AMP + Octadecenoyl-CoA in the cytosol. fatty-acid--CoA ligase (octadecenoate), encoded by WP_011835705.1.
- NADH + H+ + 15-methyl-trans-hexa-dec-2-enoyl-ACP -> NAD + 15-methyl-hexa-decanoyl-ACP in the cytosol. 15-methyl-trans-hexa-dec-2-enoyl-ACP:NAD+ oxidoreductase (A-specific) (EC 1.3.1.0), encoded by WP_011834571.1.
- 12-methyl-3-hydroxy-tetra-decanoyl-ACP <-> H2O + 12-methyl-trans-tetra-dec-2-enoyl-ACP in the cytosol. 12-methyl-3-hydroxy-tetra-decanoyl-ACP hydro-lyase (EC 4.2.1.0), encoded by WP_011835563.1 or WP_011675575.1.
- NADH + H+ + 12-methyl-trans-tetra-dec-2-enoyl-ACP -> NAD + 12-methyl-tetra-decanoyl-ACP in the cytosol. 12-methyl-trans-tetra-dec-2-enoyl-ACP:NAD+ oxidoreductase (A-specific) (EC 1.3.1.0), encoded by WP_011834571.1.
- S-Adenosyl-L-methionine + Tetrahydropteroyltri-L-glutamate -> S-Adenosyl-homocysteine + H+ + 5-Methyltetrahydropteroyltri-L-glutamate in the cytosol. Methyltransferase (EC 2.1.1.-), encoded by WP_011835114.1.
- ATP + 1,2-Diacyl-sn-glycerol ditetradec-7-enoyl -> ADP + 1,2-ditetradec-7-enoyl-sn-glycerol 3-phosphate in the cytosol. diacylglycerol kinase (n-C14:1) (EC 2.7.1.107), encoded by WP_011676094.1.
- CTP + 1,2-ditetradec-7-enoyl-sn-glycerol 3-phosphate -> PPi + H+ + CDP-1,2-ditetradec-7-enoylglycerol in the cytosol. CDP-diacylglycerol synthetase (n-C14:1) (EC 2.7.7.41), encoded by WP_011836053.1.
- ATP + 1,2-Dianteisoheptadecanoyl-sn-glycerol <-> ADP + 1,2-dianteisoheptadecanoyl-sn-glycerol 3-phosphate in the cytosol. anteisoheptadecanoyl-Diacylglycerol kinase (EC 2.7.1.107), encoded by WP_011676094.1.
- CTP + 1,2-dianteisoheptadecanoyl-sn-glycerol 3-phosphate -> PPi + H+ + CDP-1,2-dianteisoheptadecanoylglycerol in the cytosol. anteisoheptadecanoyl-phosphatidate cytidylyltransferase (EC 2.7.7.41), encoded by WP_011836053.1.
- NADH + H+ + Menaquinone 8 -> NAD + Menaquinol 8 in the cytosol. NADH dehydrogenase (menaquinone-8 & 0 protons) (EC 1.6.5.3), encoded by WP_015082608.1 or WP_011835134.1 or WP_011835524.1.
- 7-methyl-3-hydroxy-octanoyl-ACP <-> H2O + 7-methyl-trans-oct-2-enoyl-ACP in the cytosol. 7-methyl-3-hydroxy-octanoyl-ACP hydro-lyase (EC 4.2.1.0), encoded by WP_011835563.1 or WP_011675575.1.
- NADH + H+ + 7-methyl-trans-oct-2-enoyl-ACP -> NAD + 7-methyl-octanoyl-ACP in the cytosol. 7-methyl-trans-oct-2-enoyl-ACP:NAD+ oxidoreductase (A-specific) (EC 1.3.1.0), encoded by WP_011834571.1.
- Acetyl-CoA + Spermidine -> CoA + H+ + N8-Acetylspermidine in the cytosol. Spermidine acetyltransferase (N8) (EC 2.3.1.57), encoded by WP_011834841.1.
- NAD + TTP -> NADP + H+ + dTDP in the cytosol. NAD kinase (dTTP) (EC 2.7.1.23), encoded by WP_011834436.1.
- 24 UDP-N-acetylglucosamine + Palmitoyllipoteichoic acid (n=24), linked, unsubstituted <-> 24 UDP + Palmitoyllipoteichoic acid (n=24), linked, N-acetyl-D-glucosamine in the cytosol. palmitoyl-lipoteichoic acid synthesis (n=24), linked, N-acetylglucosamine substituted (EC 2.7.8.-), encoded by WP_011835713.1.
- H2O + gly-pro-L -> Glycine + L-Proline in the cytosol. methionyl aminopeptidase, encoded by WP_011835641.1 or WP_011834601.1.
- ATP + CoA + fa4 -> PPi + AMP + fa4coa in the cytosol. FACOAL150(anteiso) (EC 6.2.1.3), encoded by WP_011835705.1.
- L-Lactate + Ubiquinone-8 -> Pyruvate + Ubiquinol-8 in the cytosol. lactate oxidation (EC 1.1.2.3), encoded by WP_003131075.1 or WP_011834516.1 or WP_011834445.1 or WP_011676241.1.